Lactobacillus rhamnosus strain ASCC 3029 (Tjmoutinho/Lactobacillus): Reactions with no subsystem (part 2 of 2)
Organism: Lacticaseibacillus rhamnosus
297 reactions and 222 genes.

151. rxn06759 (rxn06759_c), EC 2.4.99.8
   CMP-N-acetylneuraminate + GM1 <-> CMP + H+ + GD1b  (cytosol)
   Genes: 47715_._210_._peg_._2392

152. ATP:nucleoside-phosphate phosphotransferase (rxn05814_c), EC 2.7.4.4
   ATP + Nucleoside phosphate <-> ADP + NDP  (cytosol)
   Genes: 47715_._210_._peg_._2385

153. myristoyl-lipoteichoic acid synthesis (n=24), unlinked, D-alanine substituted (rxn10317_c)
   24 ATP + 24 D-Alanine + Myristoyllipoteichoic acid (n=24), linked, unsubstituted -> 24 PPi + 24 AMP + 50 H+ + Myristoyllipoteichoic acid (n=24), linked, D-alanine substituted  (cytosol)
   Genes: 47715_._210_._peg_._594

154. diacylglycerol kinase (n-C14:1) (rxn08296_c), EC 2.7.1.107
   ATP + 1,2-Diacyl-sn-glycerol ditetradec-7-enoyl <-> ADP + 1,2-ditetradec-7-enoyl-sn-glycerol 3-phosphate  (cytosol)
   Genes: 47715_._210_._peg_._1803

155. CDP-diacylglycerol synthetase (n-C14:1) (rxn08308_c), EC 2.7.7.41
   CTP + 1,2-ditetradec-7-enoyl-sn-glycerol 3-phosphate <-> PPi + H+ + CDP-1,2-ditetradec-7-enoylglycerol  (cytosol)
   Genes: 47715_._210_._peg_._2334

156. O3-acetyl-L-serine:thiosulfate 2-amino-2-carboxyethyltransferase (reducing, L-cysteine-forming) (rxn05733_c), EC 2.5.1.47, 2.5.1.49
   H2S2O3 + O-Acetyl-L-serine + trdrd -> Acetate + H+ + Sulfite + L-Cysteine + trdox  (cytosol)
   Genes: 47715_._210_._peg_._396

157. citrate oxaloacetate-lyase (forming acetate from the pro-S carboxymethyl group of citrate) (rxn00265_c), EC 4.1.3.6
   Citrate <-> Acetate + Oxaloacetate  (cytosol)
   Genes: 47715_._210_._peg_._209 or 47715_._210_._peg_._208 or 47715_._210_._peg_._210

158. NADH dehydrogenase (menaquinone-8 & 0 protons) (rxn08971_c), EC 1.6.5.3
   NADH + H+ + Menaquinone 8 -> NAD + Menaquinol 8  (cytosol)
   Genes: 47715_._210_._peg_._235

159. quinone reductase (rxn08976_c), EC 1.6.5.2, 1.6.5.3
   NADH + H+ + 2-Demethylmenaquinone 8 -> NAD + 2-Demethylmenaquinol 8  (cytosol)
   Genes: 47715_._210_._peg_._235

160. rxn02687 (rxn02687_c), EC 1.1.1.379, 1.2.1.-
   NAD + (R)-Mandelate <-> NADH + H+ + Benzoylformate  (cytosol)
   Genes: 47715_._210_._peg_._2237

161. 4-methyl-pentanoyl-ACP:malonyl-[acyl-carrier-protein] C-acyltransferase (decarboxylating) (rxn05413_c), EC 2.3.1.0
   Malonyl-acyl-carrierprotein- + 4-methyl-pentanoyl-ACP -> CO2 + ACP + 6-methyl-3-oxo-heptanoyl-ACP  (cytosol)
   Genes: 47715_._210_._peg_._2773 and 47715_._210_._peg_._2778

162. ATP:sedoheptulose 1-phosphotransferase (rxn02703_c), EC 2.7.1.3
   ATP + Volemulose <-> ADP + Sedoheptulose 1-phosphate  (cytosol)
   Genes: 47715_._210_._peg_._2626

163. reduced-riboflavin:NAD+ oxidoreductase (rxn08521_c), EC 1.5.1.30, 1.5.1.41
   NADH + 2 H+ + Riboflavin <-> NAD + Reduced riboflavin  (cytosol)
   Genes: 47715_._210_._peg_._2395

164. 2-Acetolactate carboxy-lyase (rxn02113_c), EC 4.1.1.5
   H+ + ALCTT -> CO2 + ACTN  (cytosol)
   Genes: 47715_._210_._peg_._191

165. NAD kinase (dTTP) (rxn10060_c), EC 2.7.1.23
   NAD + TTP <-> NADP + H+ + dTDP  (cytosol)
   Genes: 47715_._210_._peg_._1434

166. methionyl aminopeptidase (rxn12638_c)
   H2O + gly-pro-L -> Glycine + L-Proline  (cytosol)
   Genes: 47715_._210_._peg_._700 or (47715_._210_._peg_._2400 or 47715_._210_._peg_._48)

167. FACOAL150(anteiso) (rxn05248_c), EC 6.2.1.3
   ATP + CoA + fa4 -> PPi + AMP + fa4coa  (cytosol)
   Genes: 47715_._210_._peg_._1212

168. lactate oxidation (rxn08792_c), EC 1.1.2.3
   L-Lactate + Ubiquinone-8 -> Pyruvate + Ubiquinol-8  (cytosol)
   Genes: 47715_._210_._peg_._278 or 47715_._210_._peg_._427 or 47715_._210_._peg_._640 or 47715_._210_._peg_._925

169. 2-Acetolactate pyruvate-lyase (carboxylating) (rxn02185_c), EC 2.2.1.6
   TPP + ALCTT <-> Pyruvate + 2-Hydroxyethyl-ThPP  (cytosol)
   Genes: 47715_._210_._peg_._192

170. 6-methyl-heptanoyl-ACP:malonyl-[acyl-carrier-protein] C-acyltransferase (decarboxylating) (rxn05417_c), EC 2.3.1.0
   Malonyl-acyl-carrierprotein- + 6-methyl-heptanoyl-ACP -> CO2 + ACP + 8-methyl-3-oxo-nonanoyl-ACP  (cytosol)
   Genes: 47715_._210_._peg_._2773 and 47715_._210_._peg_._2778

171. isopentadecanoyl-Diacylglycerol kinase (rxn10256_c), EC 2.7.1.107
   ATP + 1,2-Diisopentadecanoyl-sn-glycerol <-> ADP + 1,2-diisopentadecanoyl-sn-glycerol 3-phosphate  (cytosol)
   Genes: 47715_._210_._peg_._1803

172. isopentadecanoyl-phosphatidate cytidylyltransferase (rxn10223_c), EC 2.7.7.41
   CTP + 1,2-diisopentadecanoyl-sn-glycerol 3-phosphate <-> PPi + H+ + CDP-1,2-diisopentadecanoylglycerol  (cytosol)
   Genes: 47715_._210_._peg_._2334

173. Biuret amidohydrolase (rxn03848_c), EC 3.5.1.84
   H2O + H+ + Biuret <-> CO2 + NH3 + Urea  (cytosol)
   Genes: 47715_._210_._peg_._917

174. D-ribose aldose-ketose-isomerase (rxn00798_c), EC 5.3.1.20
   D-Ribose <-> D-Ribulose  (cytosol)
   Genes: 47715_._210_._peg_._2217

175. diacylglycerol kinase (n-C18:1) (rxn08300_c), EC 2.7.1.107
   ATP + 1,2-Diacyl-sn-glycerol dioctadec-11-enoyl <-> ADP + 1,2-dioctadec-11-enoyl-sn-glycerol 3-phosphate  (cytosol)
   Genes: 47715_._210_._peg_._1803

176. CDP-diacylglycerol synthetase (n-C18:1) (rxn08312_c), EC 2.7.7.41
   CTP + 1,2-dioctadec-11-enoyl-sn-glycerol 3-phosphate <-> PPi + H+ + CDP-1,2-dioctadec-11-enoylglycerol  (cytosol)
   Genes: 47715_._210_._peg_._2334

177. diacylglycerol kinase (n-C16:0) (rxn08297_c), EC 2.7.1.107
   ATP + 1,2-Diacyl-sn-glycerol dihexadecanoyl <-> ADP + 1,2-dihexadecanoyl-sn-glycerol 3-phosphate  (cytosol)
   Genes: 47715_._210_._peg_._1803

178. CDP-diacylglycerol synthetase (n-C16:0) (rxn08309_c), EC 2.7.7.41
   CTP + 1,2-dihexadecanoyl-sn-glycerol 3-phosphate <-> PPi + H+ + CDP-1,2-dihexadecanoylglycerol  (cytosol)
   Genes: 47715_._210_._peg_._2334

179. isopentadecanoyl-lipoteichoic acid synthesis (n=24), unlinked, D-alanine substituted (rxn10322_c)
   24 ATP + 24 D-Alanine + Isopentadecanoyllipoteichoic acid (n=24), linked, unsubstituted -> 24 PPi + 24 AMP + 48 H+ + Isopentadecanoyllipoteichoic acid (n=24), linked, D-alanine substituted  (cytosol)
   Genes: 47715_._210_._peg_._594

180. Undecaprenyl-diphospho-N-acetylmuramoyl-(N-acetylglucosamine)- (rxn03406_c), EC 6.3.1.2
   ATP + NH3 + Undecaprenyl-diphospho-N-acetylmuramoyl-(N-acetylglucosamine)-L-alanyl-D-glutamyl-L-lysyl-D-alanyl-D-alanine -> ADP + Phosphate + H+ + Undecaprenyl-diphospho-N-acetylmuramoyl-(N-acetylglucosamine)-L-alanyl-D-glutaminyl-L-lysyl-D-alanyl-D-alanine  (cytosol)
   Genes: 47715_._210_._peg_._2409

181. guanylate kinase (GMP:dATP) (rxn09562_c)
   H+ + dATP + GMP <-> GDP + dADP  (cytosol)
   Genes: 47715_._210_._peg_._2385

182. rxn03282 (rxn03282_c), EC 1.1.1.1
   NAD + 5beta-Cholestane-3alpha,7alpha,26-triol <-> NADH + H+ + 3alpha,7alpha-Dihydroxy-5beta-cholestan-26-al  (cytosol)
   Genes: 47715_._210_._peg_._1888 or 47715_._210_._peg_._570

183. Isomaltose 6-alpha-D-glucanohydrolase (rxn01259_c), EC 3.2.1.10
   H2O + Brachiose -> 2 D-Glucose  (cytosol)
   Genes: 47715_._210_._peg_._123 or 47715_._210_._peg_._1891

184. RNA transcription (rxn13784_c)
   -> RNA transcription  (cytosol)
   Genes: 47715_._210_._peg_._1242 and 47715_._210_._peg_._1279 and 47715_._210_._peg_._1280 and 47715_._210_._peg_._1791 and 47715_._210_._peg_._1866 and 47715_._210_._peg_._2015 and 47715_._210_._peg_._2016 and 47715_._210_._peg_._2127 and 47715_._210_._peg_._2362

185. N-Methylhexanamide amidohydrolase (rxn02584_c), EC 3.5.1.39
   H2O + N-Methylhexanamide <-> Methanamine + Hexanoate  (cytosol)
   Genes: 47715_._210_._peg_._1454

186. ATP:[protein]-L-tyrosine O-phosphotransferase (receptor-type) (rxn06181_c), EC 2.7.10.1, 2.7.10.2, 2.7.12.1
   ATP + Protein tyrosine <-> ADP + Protein tyrosine phosphate  (cytosol)
   Genes: 47715_._210_._peg_._1707

187. alpha-D-Hexose 1-phosphate 1,6-phosphomutase (rxn02379_c), EC 5.4.2.2
   alpha-D-Hexose 1-phosphate <-> alpha-D-Hexose 6-phosphate  (cytosol)
   Genes: 47715_._210_._peg_._1518

188. isotetradecanoyl-lipoteichoic acid synthesis (n=24), unlinked, D-alanine substituted (rxn10321_c)
   24 ATP + 24 D-Alanine + Isotetradecanoyllipoteichoic acid (n=24), linked, unsubstituted -> 24 PPi + 24 AMP + 48 H+ + Isotetradecanoyllipoteichoic acid (n=24), linked, D-alanine substituted  (cytosol)
   Genes: 47715_._210_._peg_._594

189. aminopeptidase (rxn12643_c), EC 3.4.13.18
   H2O + Ala-Leu -> L-Alanine + L-Leucine  (cytosol)
   Genes: 47715_._210_._peg_._700 or (47715_._210_._peg_._2400 or 47715_._210_._peg_._48)

190. Secondary_alcohol:NAD+ oxidoreductase (rxn05872_c), EC 1.1.1.1
   NAD + Secondary alcohol <-> NADH + H+ + Ketone  (cytosol)
   Genes: 47715_._210_._peg_._1888 or 47715_._210_._peg_._570

191. myristoyl-lipoteichoic acid synthesis (n=24), linked, glucose substituted (rxn10299_c), EC 2.4.1.52
   24 UDP-glucose + Myristoyllipoteichoic acid (n=24), linked, unsubstituted <-> 24 UDP + Myristoyllipoteichoic acid (n=24), linked, glucose substituted  (cytosol)
   Genes: 47715_._210_._peg_._1835 or 47715_._210_._peg_._1836 or 47715_._210_._peg_._2309 or 47715_._210_._peg_._2310 or 47715_._210_._peg_._44 or 47715_._210_._peg_._45

192. FACOAL170(anteiso) (rxn05251_c), EC 6.2.1.3
   ATP + CoA + fa12 -> PPi + AMP + fa12coa  (cytosol)
   Genes: 47715_._210_._peg_._1212

193. Protein biosynthesis (rxn13782_c)
   -> Protein biosynthesis  (cytosol)
   Genes: (47715_._210_._peg_._1196 or 47715_._210_._peg_._1441) and (47715_._210_._peg_._199 or 47715_._210_._peg_._2325) and 47715_._210_._peg_._1028 and 47715_._210_._peg_._1034 and 47715_._210_._peg_._1226 and 47715_._210_._peg_._1227 and 47715_._210_._peg_._1241 and 47715_._210_._peg_._1243 and 47715_._210_._peg_._1244 and 47715_._210_._peg_._1245 and 47715_._210_._peg_._1249 and 47715_._210_._peg_._1250 and 47715_._210_._peg_._1251 and 47715_._210_._peg_._1252 and 47715_._210_._peg_._1253 and 47715_._210_._peg_._1254 and 47715_._210_._peg_._1255 and 47715_._210_._peg_._1256 and 47715_._210_._peg_._1257 and 47715_._210_._peg_._1258 and 47715_._210_._peg_._1259 and 47715_._210_._peg_._1260 and 47715_._210_._peg_._1261 and 47715_._210_._peg_._1262 and 47715_._210_._peg_._1263 and 47715_._210_._peg_._1264 and 47715_._210_._peg_._1265 and 47715_._210_._peg_._1266 and 47715_._210_._peg_._1267 and 47715_._210_._peg_._1268 and 47715_._210_._peg_._1274 and 47715_._210_._peg_._1275 and 47715_._210_._peg_._1419 and 47715_._210_._peg_._1624 and 47715_._210_._peg_._1643 and 47715_._210_._peg_._1769 and 47715_._210_._peg_._1793 and 47715_._210_._peg_._1794 and 47715_._210_._peg_._1807 and 47715_._210_._peg_._1812 and 47715_._210_._peg_._1813 and 47715_._210_._peg_._185 and 47715_._210_._peg_._2129 and 47715_._210_._peg_._2139 and 47715_._210_._peg_._2141 and 47715_._210_._peg_._2249 and 47715_._210_._peg_._2313 and 47715_._210_._peg_._2339 and 47715_._210_._peg_._2350 and 47715_._210_._peg_._2354 and 47715_._210_._peg_._2374 and 47715_._210_._peg_._2381 and 47715_._210_._peg_._2401 and 47715_._210_._peg_._2403 and 47715_._210_._peg_._2428 and 47715_._210_._peg_._2429 and 47715_._210_._peg_._2452 and 47715_._210_._peg_._2453 and 47715_._210_._peg_._2460 and 47715_._210_._peg_._2496 and 47715_._210_._peg_._2678 and 47715_._210_._peg_._272 and 47715_._210_._peg_._295 and 47715_._210_._peg_._580 and 47715_._210_._peg_._626 and 47715_._210_._peg_._632 and 47715_._210_._peg_._662 and 47715_._210_._peg_._670 and 47715_._210_._peg_._671 and 47715_._210_._peg_._672 and 47715_._210_._peg_._851 and 47715_._210_._peg_._859 and 47715_._210_._peg_._889 and 47715_._210_._peg_._939 and 47715_._210_._peg_._940

194. D-Mannitol-1-phosphate:NAD+ 5-oxidoreductase (rxn00546_c), EC 1.1.1.17
   NAD + D-mannitol-1-phosphate <-> NADH + H+ + D-fructose-6-phosphate  (cytosol)
   Genes: 47715_._210_._peg_._2094 or 47715_._210_._peg_._2094

195. ITP:D-fructose-6-phosphate 1-phosphotransferase (rxn00557_c), EC 2.7.1.11
   ITP + D-fructose-6-phosphate <-> H+ + IDP + D-fructose-1,6-bisphosphate  (cytosol)
   Genes: 47715_._210_._peg_._814

196. UTP:D-fructose-6-phosphate 1-phosphotransferase (rxn00556_c), EC 2.7.1.11
   UTP + D-fructose-6-phosphate <-> UDP + H+ + D-fructose-1,6-bisphosphate  (cytosol)
   Genes: 47715_._210_._peg_._814

197. ADP:D-fructose-6-phosphate 1-phosphotransferase (rxn04043_c), EC 2.7.1.146
   ADP + D-fructose-6-phosphate <-> AMP + 2 H+ + D-fructose-1,6-bisphosphate  (cytosol)
   Genes: 47715_._210_._peg_._76

198. CTP:D-fructose-6-phosphate 1-phosphotransferase (rxn00554_c), EC 2.7.1.11
   CTP + D-fructose-6-phosphate <-> H+ + CDP + D-fructose-1,6-bisphosphate  (cytosol)
   Genes: 47715_._210_._peg_._814

199. D-mannose-6-phosphate aldose-ketose-isomerase (rxn00559_c), EC 5.3.1.8
   D-mannose-6-phosphate <-> D-fructose-6-phosphate  (cytosol)
   Genes: 47715_._210_._peg_._28

200. D-glucose-6-phosphate aldose-ketose-isomerase (rxn00558_c), EC 5.3.1.9
   D-glucose-6-phosphate <-> D-fructose-6-phosphate  (cytosol)
   Genes: 47715_._210_._peg_._1053 or 47715_._210_._peg_._1105 or 47715_._210_._peg_._730

201. 12-methyl-tridecanoyl-ACP:malonyl-[acyl-carrier-protein] C-acyltransferase (decarboxylating) (rxn05429_c), EC 2.3.1.0
   Malonyl-acyl-carrierprotein- + 12-methyl-tridecanoyl-ACP -> CO2 + ACP + 14-methyl-3-oxo-pentadecanoyl-ACP  (cytosol)
   Genes: 47715_._210_._peg_._2773 and 47715_._210_._peg_._2778

202. isohexadecanoyl-Diacylglycerol kinase (rxn10258_c), EC 2.7.1.107
   ATP + 1,2-Diisohexadecanoyl-sn-glycerol <-> ADP + 1,2-diisohexadecanoyl-sn-glycerol 3-phosphate  (cytosol)
   Genes: 47715_._210_._peg_._1803

203. isohexadecanoyl-phosphatidate cytidylyltransferase (rxn10225_c), EC 2.7.7.41
   CTP + 1,2-diisohexadecanoyl-sn-glycerol 3-phosphate <-> PPi + H+ + CDP-1,2-diisohexadecanoylglycerol  (cytosol)
   Genes: 47715_._210_._peg_._2334

204. palmitoyl-lipoteichoic acid synthesis (n=24), unlinked, D-alanine substituted (rxn10316_c)
   24 ATP + 24 D-Alanine + Palmitoyllipoteichoic acid (n=24), linked, unsubstituted -> 24 PPi + 24 AMP + 48 H+ + Palmitoyllipoteichoic acid (n=24), linked, D-alanine substituted  (cytosol)
   Genes: 47715_._210_._peg_._594

205. isohexadecanoyl-lipoteichoic acid synthesis (n=24), unlinked, D-alanine substituted (rxn10324_c)
   24 ATP + 24 D-Alanine + Isohexadecanoyllipoteichoic acid (n=24), linked, unsubstituted -> 24 PPi + 24 AMP + 48 H+ + Isohexadecanoyllipoteichoic acid (n=24), linked, D-alanine substituted  (cytosol)
   Genes: 47715_._210_._peg_._594

206. Sepiapterin aminohydrolase (rxn02131_c), EC 3.5.4.24
   H2O + H+ + Sepiapterin <-> NH3 + Xanthopterin-B2  (cytosol)
   Genes: 47715_._210_._peg_._2196

207. fatty-acid--CoA ligase (hexadecenoate), peroxisomal (rxn09450_c)
   ATP + CoA + hexadecenoate -> PPi + AMP + Hexadecenoyl-CoA  (cytosol)
   Genes: 47715_._210_._peg_._1212

208. Maltodextrin glucosidase (dextrin) (rxn09989_c)
   5 H2O + Dextrin -> 6 D-Glucose  (cytosol)
   Genes: 47715_._210_._peg_._123 or 47715_._210_._peg_._1891

209. anteisopentadecanoyl-lipoteichoic acid synthesis (n=24), linked, glucose substituted (rxn10305_c), EC 2.4.1.52
   24 UDP-glucose + Anteisopentadecanoyllipoteichoic acid (n=24), linked, unsubstituted <-> 24 UDP + Anteisopentadecanoyllipoteichoic acid (n=24), linked, glucose substituted  (cytosol)
   Genes: 47715_._210_._peg_._1835 or 47715_._210_._peg_._1836 or 47715_._210_._peg_._2309 or 47715_._210_._peg_._2310 or 47715_._210_._peg_._44 or 47715_._210_._peg_._45

210. UDPglucosamine 4-epimerase (rxn02737_c), EC 5.1.3.16
   UDP-glucosamine <-> UDP-galactosamine  (cytosol)
   Genes: 47715_._210_._peg_._2664 or 47715_._210_._peg_._468

211. Arbutin 6-phosphate glucohydrolase (rxn08025_c), EC 3.2.1.86
   H2O + Arbutin-6P <-> D-glucose-6-phosphate + Quinol  (cytosol)
   Genes: 47715_._210_._peg_._2860

212. 6-phospho-beta-glucosidase (rxn09992_c)
   H2O + Salicin-6P -> D-glucose-6-phosphate + Saligenin  (cytosol)
   Genes: 47715_._210_._peg_._2860

213. ATP:erythritol 4-phosphotransferase (rxn01754_c), EC 2.7.1.27
   ATP + Phycite <-> ADP + D-Erythritol 4-phosphate  (cytosol)
   Genes: 47715_._210_._peg_._341 or 47715_._210_._peg_._459

214. 3-Oxooctodecanoyl-ACP:malonyl-[acyl-carrier-protein] C-acyltransferase (decarboxylating) (rxn05460_c), EC 2.3.1.0
   hexadecanoyl-acp + Malonyl-acyl-carrierprotein- -> CO2 + ACP + 3-Oxooctodecanoyl-ACP  (cytosol)
   Genes: 47715_._210_._peg_._2773 and 47715_._210_._peg_._2778

215. rxn04132 (rxn04132_c)
   H2O + 5-Hydroxyisourate -> CO2 + H+ + (R)-Allantoin  (cytosol)

216. L-Lactate dehydrogenase (menaquinone) (rxn08793_c), EC 1.1.2.3
   L-Lactate + Menaquinone 8 -> Pyruvate + Menaquinol 8  (cytosol)
   Genes: 47715_._210_._peg_._278 or 47715_._210_._peg_._427 or 47715_._210_._peg_._640 or 47715_._210_._peg_._925

217. ATP:viomycin O-phosphotransferase (rxn02576_c), EC 2.7.1.103
   ATP + Viomycin <-> ADP + H+ + O-Phosphoviomycin  (cytosol)
   Genes: 47715_._210_._peg_._1803

218. anteisopentadecanoyl-Diacylglycerol kinase (rxn10257_c), EC 2.7.1.107
   ATP + 1,2-Dianteisopentadecanoyl-sn-glycerol <-> ADP + 1,2-dianteisopentadecanoyl-sn-glycerol 3-phosphate  (cytosol)
   Genes: 47715_._210_._peg_._1803

219. anteisopentadecanoyl-phosphatidate cytidylyltransferase (rxn10224_c), EC 2.7.7.41
   CTP + 1,2-dianteisopentadecanoyl-sn-glycerol 3-phosphate <-> PPi + H+ + CDP-1,2-dianteisopentadecanoylglycerol  (cytosol)
   Genes: 47715_._210_._peg_._2334

220. anteisopentadecanoyl-lipoteichoic acid synthesis (n=24), unlinked, D-alanine substituted (rxn10323_c)
   24 ATP + 24 D-Alanine + Anteisopentadecanoyllipoteichoic acid (n=24), linked, unsubstituted -> 24 PPi + 24 AMP + 47 H+ + Anteisopentadecanoyllipoteichoic acid (n=24), linked, D-alanine substituted  (cytosol)
   Genes: 47715_._210_._peg_._594

221. ATP:protein-L-histidine N(pi)-phosphotransferase (rxn06197_c), EC 2.7.13.1
   ATP + Protein histidine <-> ADP + H+ + Protein N-pros-phosphohistidine  (cytosol)
   Genes: 47715_._210_._peg_._1297 or 47715_._210_._peg_._2853

222. FACOAL140(ISO) (rxn05247_c), EC 6.2.1.3
   ATP + CoA + fa1 -> PPi + AMP + fa1coa  (cytosol)
   Genes: 47715_._210_._peg_._1212

223. isotetradecanoyl-lipoteichoic acid synthesis (n=24), linked, glucose substituted (rxn10303_c), EC 2.4.1.52
   24 UDP-glucose + Isotetradecanoyllipoteichoic acid (n=24), linked, unsubstituted <-> 24 UDP + Isotetradecanoyllipoteichoic acid (n=24), linked, glucose substituted  (cytosol)
   Genes: 47715_._210_._peg_._1835 or 47715_._210_._peg_._1836 or 47715_._210_._peg_._2309 or 47715_._210_._peg_._2310 or 47715_._210_._peg_._44 or 47715_._210_._peg_._45

224. rxn06750 (rxn06750_c), EC 2.4.99.8
   CMP-N-acetylneuraminate + GM2 <-> CMP + H+ + GD2  (cytosol)
   Genes: 47715_._210_._peg_._2392

225. PPTT (rxn03892_c), EC 2.5.1.-, 2.5.1.33
   Isopentenyldiphosphate + pendp -> PPi + H+ + all-trans-Hexaprenyl diphosphate  (cytosol)
   Genes: (47715_._210_._peg_._1014 or 47715_._210_._peg_._2852) or 47715_._210_._peg_._1013

226. trans-hexaprenyltranstransferase (rxn03891_c), EC 2.5.1.-, 2.5.1.30
   Isopentenyldiphosphate + all-trans-Hexaprenyl diphosphate -> PPi + H+ + all-trans-Heptaprenyl diphosphate  (cytosol)
   Genes: (47715_._210_._peg_._1014 or 47715_._210_._peg_._2852) and 47715_._210_._peg_._1013

227. rxn12008 (rxn12008_c), EC 2.5.1.-
   Isopentenyldiphosphate + all-trans-Heptaprenyl diphosphate -> PPi + H+ + Farnesylfarnesylgeraniol  (cytosol)

228. [Protein]-L-serine epimerase (rxn06870_c), EC 5.1.1.16
   Protein serine <-> [Protein]-D-serine  (cytosol)
   Genes: 47715_._210_._peg_._596

229. FACOAL170(ISO) (rxn05252_c), EC 6.2.1.3
   ATP + CoA + fa11 -> PPi + AMP + fa11coa  (cytosol)
   Genes: 47715_._210_._peg_._1212

230. CMP-N-acetylneuraminate:alpha-N-acetylneuraminyl-2,3-beta-D-galactoside alpha-2,8-N-acetylneuraminyltransferase (rxn06728_c), EC 2.4.99.8
   CMP-N-acetylneuraminate + alpha-N-Acetylneuraminyl-2,3-beta-D-galactosyl-R <-> CMP + H+ + alpha-N-Acetylneuraminyl-2,8-alpha-N-acetylneuraminyl-2,3-beta-D- galactosyl-R  (cytosol)
   Genes: 47715_._210_._peg_._2392

231. S-Methyl-3-phospho-1-thio-D-glycerate phosphohydrolase (rxn03002_c), EC 3.1.3.14
   H2O + S-Methyl-3-phospho-1-thio-D-glycerate <-> Phosphate + H+ + S-Methyl-1-thio-D-glycerate  (cytosol)
   Genes: 47715_._210_._peg_._552

232. isohexadecanoyl-lipoteichoic acid synthesis (n=24), linked, glucose substituted (rxn10306_c), EC 2.4.1.52
   24 UDP-glucose + Isohexadecanoyllipoteichoic acid (n=24), linked, unsubstituted <-> 24 UDP + Isohexadecanoyllipoteichoic acid (n=24), linked, glucose substituted  (cytosol)
   Genes: 47715_._210_._peg_._1835 or 47715_._210_._peg_._1836 or 47715_._210_._peg_._2309 or 47715_._210_._peg_._2310 or 47715_._210_._peg_._44 or 47715_._210_._peg_._45

233. Lysolecithin 2,3-acylmutase (rxn02391_c), EC 5.4.1.1
   3-Lysolecithin <-> 2-Lysolecithin  (cytosol)
   Genes: 47715_._210_._peg_._1485 or 47715_._210_._peg_._1552

234. FACOAL150(ISO) (rxn05249_c), EC 6.2.1.3
   ATP + CoA + fa3 -> PPi + AMP + fa3coa  (cytosol)
   Genes: 47715_._210_._peg_._1212

235. CoA,glutathione:NADP+ oxidoreductase (disulfide-forming) (rxn03980_c), EC 1.8.1.10
   NADP + CoA + GSH <-> NADPH + CoA-glutathione  (cytosol)
   Genes: 47715_._210_._peg_._2298

236. Dihydrolipoamide:NAD+ oxidoreductase (rxn01241_c), EC 1.8.1.4
   NAD + Dihydrolipoamide <-> NADH + H+ + Lipoamide  (cytosol)
   Genes: 47715_._210_._peg_._924

237. 2-oxoglutarate:[dihydrolipoyllysine-residue succinyltransferase]-lipoyllysine 2-oxidoreductase (decarboxylating, acceptor-succinylating) (rxn01243_c), EC 1.2.4.2
   2-Oxoglutarate + H+ + Lipoamide <-> CO2 + S-Succinyldihydrolipoamide  (cytosol)
   Genes: 47715_._210_._peg_._366

238. diacylglycerol kinase (n-C12:0) (rxn08294_c), EC 2.7.1.107
   ATP + 1,2-Diacyl-sn-glycerol didodecanoyl <-> ADP + 1,2-didodecanoyl-sn-glycerol 3-phosphate  (cytosol)
   Genes: 47715_._210_._peg_._1803

239. CDP-diacylglycerol synthetase (n-C12:0) (rxn08306_c), EC 2.7.7.41
   CTP + 1,2-didodecanoyl-sn-glycerol 3-phosphate <-> PPi + H+ + CDP-1,2-didodecanoylglycerol  (cytosol)
   Genes: 47715_._210_._peg_._2334

240. 6-phospho-beta-D-glucosyl-(1->4)-D-glucose 6-phosphoglucohydrolase (rxn00608_c), EC 3.2.1.86
   H2O + cellobiose 6-phoshate -> D-Glucose + D-glucose-6-phosphate  (cytosol)
   Genes: 47715_._210_._peg_._2860 or 47715_._210_._peg_._2860

241. Undecaprenyl-diphospho-N-acetylmuramoyl-(N-acetylglucosamine)- (rxn03409_c), EC 6.3.1.2
   ATP + NH3 + Undecaprenyl-diphospho-N-acetylmuramoyl--N-acetylglucosamine-L-ala-D-glu-meso-2-6-diaminopimeloyl-D-ala-D-ala -> ADP + Phosphate + H+ + Undecaprenyl-diphospho-N-acetylmuramoyl-(N-acetylglucosamine)-L-alanyl-D-glutaminyl-meso-2,6-diaminopimeloyl-D-alanyl-D-alanine  (cytosol)
   Genes: 47715_._210_._peg_._2409

242. rxn03931 (rxn03931_c), EC 3.7.1.-
   H2O + DKDI -> H+ + DKH  (cytosol)
   Genes: 47715_._210_._peg_._1368

243. ATP:5-dehydro-2-deoxy-D-gluconate 6-phosphotransferase (rxn03932_c)
   ATP + DKH <-> ADP + H+ + DKHP  (cytosol)
   Genes: 47715_._210_._peg_._1366 and 47715_._210_._peg_._1367

244. adenylate kinase (Inorganic triphosphate) (rxn10052_c)
   AMP + Triphosphate <-> ADP + PPi  (cytosol)
   Genes: 47715_._210_._peg_._1247

245. rxn04133 (rxn04133_c)
   H2O + 5-Hydroxyisourate -> CO2 + H+ + Allantoin  (cytosol)

246. Acetamide amidohydrolase (rxn00231_c), EC 3.5.1.4
   H2O + Acetamide -> NH3 + Acetate  (cytosol)
   Genes: 47715_._210_._peg_._2111

247. 8-methyl-nonanoyl-ACP:malonyl-[acyl-carrier-protein] C-acyltransferase (decarboxylating) (rxn05421_c), EC 2.3.1.0
   Malonyl-acyl-carrierprotein- + 8-methyl-nonanoyl-ACP -> CO2 + ACP + 10-methyl-3-oxo-undecanoyl-ACP  (cytosol)
   Genes: 47715_._210_._peg_._2773 and 47715_._210_._peg_._2778

248. hydrogen peroxide reductase (thioredoxin) (rxn09296_c), EC 1.11.1.-
   H2O2 + trdrd -> 2 H2O + trdox  (cytosol)
   Genes: Thioredoxin or Thioredoxin

249. Cystathionine L-homocysteine-lyase (deaminating) (rxn00950_c), EC 4.4.1.8
   H2O + Cystathionine -> NH3 + Pyruvate + Homocysteine  (cytosol)
   Genes: 47715_._210_._peg_._1426

250. isotetradecanoyl-Diacylglycerol kinase (rxn10255_c), EC 2.7.1.107
   ATP + 1,2-Diisotetradecanoyl-sn-glycerol <-> ADP + 1,2-diisotetradecanoyl-sn-glycerol 3-phosphate  (cytosol)
   Genes: 47715_._210_._peg_._1803

251. isotetradecanoyl-phosphatidate cytidylyltransferase (rxn10222_c), EC 2.7.7.41
   CTP + 1,2-diisotetradecanoyl-sn-glycerol 3-phosphate <-> PPi + H+ + CDP-1,2-diisotetradecanoylglycerol  (cytosol)
   Genes: 47715_._210_._peg_._2334

252. S-Alkyl-L-cysteine S-oxide alkyl-sulfenate-lyase (rxn06517_c), EC 4.4.1.4
   S-Alkyl-L-cysteine S-oxide <-> Dehydroalanine + Alkyl sulfenate  (cytosol)
   Genes: 47715_._210_._peg_._1426

253. fatty-acid--CoA ligase (octadecenoate) (rxn09448_c)
   ATP + CoA + octadecenoate -> PPi + AMP + Octadecenoyl-CoA  (cytosol)
   Genes: 47715_._210_._peg_._1212

254. diacylglycerol kinase (n-C14:0) (rxn08295_c), EC 2.7.1.107
   ATP + 1,2-Diacyl-sn-glycerol ditetradecanoyl <-> ADP + 1,2-ditetradecanoyl-sn-glycerol 3-phosphate  (cytosol)
   Genes: 47715_._210_._peg_._1803

255. CDP-diacylglycerol synthetase (n-C14:0) (rxn08307_c), EC 2.7.7.41
   CTP + 1,2-ditetradecanoyl-sn-glycerol 3-phosphate <-> PPi + H+ + CDP-1,2-ditetradecanoylglycerol  (cytosol)
   Genes: 47715_._210_._peg_._2334

256. 2-dehydropantoate formaldehyde-lyase (3-methyl-2-oxobutanoate-forming) (rxn00905_c), EC 2.1.2.11, 4.1.2.12
   2-Dehydropantoate <-> Formaldehyde + 3-Methyl-2-oxobutanoate  (cytosol)
   Genes: 47715_._210_._peg_._2514

257. formaldehyde:NAD+ oxidoreductase (mycothiol-formylating) (rxn03618_c), EC 1.2.1.-, 1.2.1.66
   NAD + Formaldehyde + Mycothiol <-> NADH + H+ + S-Formylmycothiol  (cytosol)
   Genes: 47715_._210_._peg_._2237

258. 10-methyl-undecanoyl-ACP:malonyl-[acyl-carrier-protein] C-acyltransferase (decarboxylating) (rxn05425_c), EC 2.3.1.0
   Malonyl-acyl-carrierprotein- + 10-methyl-undecanoyl-ACP -> CO2 + ACP + 12-methyl-3-oxo-tridecanoyl-ACP  (cytosol)
   Genes: 47715_._210_._peg_._2773 and 47715_._210_._peg_._2778

259. diacylglycerol kinase (n-C16:1) (rxn08298_c), EC 2.7.1.107
   ATP + 1,2-Diacyl-sn-glycerol dihexadec-9-enoyl <-> ADP + 1,2-dihexadec-9-enoyl-sn-glycerol 3-phosphate  (cytosol)
   Genes: 47715_._210_._peg_._1803

260. CDP-diacylglycerol synthetase (n-C16:1) (rxn08310_c), EC 2.7.7.41
   CTP + 1,2-dihexadec-9-enoyl-sn-glycerol 3-phosphate <-> PPi + H+ + CDP-1,2-dihexadec-9-enoylglycerol  (cytosol)
   Genes: 47715_._210_._peg_._2334

261. stearoyl-UDP-glucosyltransferase (monoglucosyl) (rxn10282_c)
   UDP-glucose + 1,2-Diacyl-sn-glycerol dioctadecanoyl -> UDP + Monoglucosyl-1,2 distearoylglycerol  (cytosol)

262. stearoyl-UDP-glucosyltransferase (diglucosyl) (rxn10273_c)
   UDP-glucose + Monoglucosyl-1,2 distearoylglycerol -> UDP + Diglucosyl-1,2 distearoylglycerol  (cytosol)

263. stearoyl-lipoteichoic acid synthesis (n=24), linked, unsubstituted (rxn10291_c), EC 2.7.8.12
   24 CDPglycerol + Diglucosyl-1,2 distearoylglycerol -> 24 CMP + 24 H+ + Stearoyllipoteichoic acid (n=24), linked, unsubstituted  (cytosol)

264. stearoyl-lipoteichoic acid synthesis (n=24), linked, glucose substituted (rxn10300_c), EC 2.4.1.52
   24 UDP-glucose + Stearoyllipoteichoic acid (n=24), linked, unsubstituted <-> 24 UDP + Stearoyllipoteichoic acid (n=24), linked, glucose substituted  (cytosol)
   Genes: 47715_._210_._peg_._1835 or 47715_._210_._peg_._1836 or 47715_._210_._peg_._2309 or 47715_._210_._peg_._2310 or 47715_._210_._peg_._44 or 47715_._210_._peg_._45

265. stearoyl-lipoteichoic acid synthesis (n=24), unlinked, D-alanine substituted (rxn10318_c)
   24 ATP + 24 D-Alanine + Stearoyllipoteichoic acid (n=24), linked, unsubstituted -> 24 PPi + 24 AMP + 48 H+ + Stearoyllipoteichoic acid (n=24), linked, D-alanine substituted  (cytosol)
   Genes: 47715_._210_._peg_._594

266. stearoyl-lipoteichoic acid synthesis (n=24), linked, N-acetylglucosamine substituted (rxn10309_c), EC 2.7.8.-
   24 UDP-N-acetylglucosamine + Stearoyllipoteichoic acid (n=24), linked, unsubstituted -> 24 UDP + Stearoyllipoteichoic acid (n=24), linked, N-acetyl-D-glucosamine  (cytosol)

267. 2-octaprenyl-6-methoxyphenol hydroxylase (rxn12224_c)
   O2 + 2-Octaprenyl-6-methoxyphenol -> H2O + 2-Octaprenyl-6-methoxy-1,4-benzoquinone  (cytosol)

268. 2-octaprenylphenol hydroxylase (rxn12225_c)
   O2 + 2 2-Octaprenylphenol -> 2 2-Octaprenyl-6-hydroxyphenol  (cytosol)

269. Lysophospholipase L2 (2-acylglycerophosphoethanolamine, n-C18:0) (rxn08843_c), EC 3.1.1.5
   H+ + Glycerophosphoethanolamine + ocdca -> H2O + 2-Acyl-sn-glycero-3-phosphoethanolamine (n-C18:0)  (cytosol)

270. Phospholipase A1 (phosphatidylethanolamine, n-C18:0) (periplasm) (rxn09135_c), EC 3.1.1.32
   H+ + ocdca + 2-Acyl-sn-glycero-3-phosphoethanolamine (n-C18:0) -> H2O + phosphatidylethanolamine dioctadecanoyl  (cytosol)

271. Lysophospholipase L2 (2-acylglycerophosphoglycerol, n-C18:0) (rxn08850_c), EC 3.1.1.5
   H+ + ocdca + Glycerophosphoglycerol -> H2O + 2-Acyl-sn-glycero-3-phosphoglycerol octadecanoyl  (cytosol)

272. Phospholipase A1 (phosphatidylglycerol, n-C18:0) (periplasm) (rxn09142_c), EC 3.1.1.32
   H+ + ocdca + 2-Acyl-sn-glycero-3-phosphoglycerol octadecanoyl -> H2O + Phosphatidylglycerol dioctadecanoyl  (cytosol)

273. stearoyl-cardiolipin synthase (rxn10336_c)
   2 Phosphatidylglycerol dioctadecanoyl -> Glycerol + Stearoylcardiolipin (B. subtilis)  (cytosol)

274. isoheptadecanoyl-UDP-glucosyltransferase (monoglucosyl) (rxn10283_c)
   UDP-glucose + 1,2-Diisoheptadecanoyl-sn-glycerol -> UDP + Monoglucosyl-1,2 diisoheptadecanoylglycerol  (cytosol)

275. isoheptadecanoyl-UDP-glucosyltransferase (diglucosyl) (rxn10274_c)
   UDP-glucose + Monoglucosyl-1,2 diisoheptadecanoylglycerol -> UDP + Diglucosyl-1,2 diisoheptadecanoylglycerol  (cytosol)

276. isoheptadecanoyl-lipoteichoic acid synthesis (n=24), linked, unsubstituted (rxn10292_c), EC 2.7.8.12
   24 CDPglycerol + Diglucosyl-1,2 diisoheptadecanoylglycerol -> 24 CMP + 24 H+ + Isoheptadecanoyllipoteichoic acid (n=24), linked, unsubstituted  (cytosol)

277. isoheptadecanoyl-lipoteichoic acid synthesis (n=24), linked, glucose substituted (rxn10301_c), EC 2.4.1.52
   24 UDP-glucose + Isoheptadecanoyllipoteichoic acid (n=24), linked, unsubstituted <-> 24 UDP + Isoheptadecanoyllipoteichoic acid (n=24), linked, glucose substituted  (cytosol)
   Genes: 47715_._210_._peg_._1835 or 47715_._210_._peg_._1836 or 47715_._210_._peg_._2309 or 47715_._210_._peg_._2310 or 47715_._210_._peg_._44 or 47715_._210_._peg_._45

278. isoheptadecanoyl-lipoteichoic acid synthesis (n=24), unlinked, D-alanine substituted (rxn10319_c)
   24 ATP + 24 D-Alanine + Isoheptadecanoyllipoteichoic acid (n=24), linked, unsubstituted -> 24 PPi + 24 AMP + 48 H+ + Isoheptadecanoyllipoteichoic acid (n=24), linked, D-alanine substituted  (cytosol)
   Genes: 47715_._210_._peg_._594

279. isoheptadecanoyl-lipoteichoic acid synthesis (n=24), linked, N-acetylglucosamine substituted (rxn10310_c), EC 2.7.8.-
   24 UDP-N-acetylglucosamine + Isoheptadecanoyllipoteichoic acid (n=24), linked, unsubstituted -> 24 UDP + Isoheptadecanoyllipoteichoic acid (n=24), linked, N-acetyl-D-glucosamine  (cytosol)

280. anteisoheptadecanoyl-UDP-glucosyltransferase (monoglucosyl) (rxn10284_c)
   UDP-glucose + 1,2-Dianteisoheptadecanoyl-sn-glycerol -> UDP + Monoglucosyl-1,2 dianteisoheptadecanoylglycerol  (cytosol)

281. anteisoheptadecanoyl-UDP-glucosyltransferase (diglucosyl) (rxn10275_c)
   UDP-glucose + Monoglucosyl-1,2 dianteisoheptadecanoylglycerol -> UDP + Diglucosyl-1,2 dianteisoheptadecanoylglycerol  (cytosol)

282. anteisoheptadecanoyl-lipoteichoic acid synthesis (n=24), linked, unsubstituted (rxn10293_c), EC 2.7.8.12
   24 CDPglycerol + Diglucosyl-1,2 dianteisoheptadecanoylglycerol -> 24 CMP + 24 H+ + Anteisoheptadecanoyllipoteichoic acid (n=24), linked, unsubstituted  (cytosol)

283. anteisoheptadecanoyl-lipoteichoic acid synthesis (n=24), linked, glucose substituted (rxn10302_c), EC 2.4.1.52
   24 UDP-glucose + Anteisoheptadecanoyllipoteichoic acid (n=24), linked, unsubstituted <-> 24 UDP + Anteisoheptadecanoyllipoteichoic acid (n=24), linked, glucose substituted  (cytosol)
   Genes: 47715_._210_._peg_._1835 or 47715_._210_._peg_._1836 or 47715_._210_._peg_._2309 or 47715_._210_._peg_._2310 or 47715_._210_._peg_._44 or 47715_._210_._peg_._45

284. anteisoheptadecanoyl-lipoteichoic acid synthesis (n=24), unlinked, D-alanine substituted (rxn10320_c)
   24 ATP + 24 D-Alanine + Anteisoheptadecanoyllipoteichoic acid (n=24), linked, unsubstituted -> 24 PPi + 24 AMP + 48 H+ + Anteisoheptadecanoyllipoteichoic acid (n=24), linked, D-alanine substituted  (cytosol)
   Genes: 47715_._210_._peg_._594

285. anteisoheptadecanoyl-lipoteichoic acid synthesis (n=24), linked, N-acetylglucosamine substituted (rxn10311_c), EC 2.7.8.-
   24 UDP-N-acetylglucosamine + Anteisoheptadecanoyllipoteichoic acid (n=24), linked, unsubstituted -> 24 UDP + Anteisoheptadecanoyllipoteichoic acid (n=24), linked, N-acetyl-D-glucosamine  (cytosol)

286. TECA4S (rxn10197_c)
   H2O + 30 UDP-glucose + 30 UDP-N-acetyl-D-galactosamine -> 30 UDP + 30 H+ + 30 UMP + tcam  (cytosol)

287. CDP-glycerol:poly(glycerophosphate) glycerophosphotransferase (rxn10192_c), EC 2.7.8.12
   45 CDPglycerol + N-Acetyl-beta-D-mannosaminyl-1,4-N-acetyl-D- glucosaminyldiphosphoundecaprenol -> 45 CMP + 45 H+ + Prenol-45n teichoic acid  (cytosol)

288. Poly(glycerol-phosphate) alpha-glucosyltransferase (rxn10193_c), EC 2.4.1.52
   45 UDP-glucose + Prenol-45n teichoic acid <-> 45 UDP + Prenol-45n teichoic acid-glucose substituted  (cytosol)
   Genes: 47715_._210_._peg_._1835 or 47715_._210_._peg_._1836 or 47715_._210_._peg_._2309 or 47715_._210_._peg_._2310 or 47715_._210_._peg_._44 or 47715_._210_._peg_._45

289. D-alanine-poly(phosphoribitol) ligase (rxn10191_c), EC 6.1.1.13
   45 ATP + 45 D-Alanine + Prenol-45n teichoic acid -> 45 PPi + 45 AMP + 90 H+ + Prenol-45n teichoic acid-alanine substituted  (cytosol)
   Genes: 47715_._210_._peg_._591 and 47715_._210_._peg_._592 and 47715_._210_._peg_._594

290. Adenosine 3',5'-bisphosphate 3'-phosphohydrolase (rxn00137_c), EC 3.1.3.7
   H2O + Adenosine 3-5-bisphosphate -> Phosphate + AMP  (cytosol)

291. Methyltransferase (rxn11944_c), EC 2.1.1.-
   S-Adenosyl-L-methionine + Tetrahydropteroyltri-L-glutamate -> S-Adenosyl-homocysteine + H+ + 5-Methyltetrahydropteroyltri-L-glutamate  (cytosol)
   Genes: 47715_._210_._peg_._417

292. S-adenosylmethione:2-demthylmenaquinone methyltransferase (menaquinone 7) (rxn13661_c)
   S-Adenosyl-homocysteine + H+ + Menaquinone 7 -> S-Adenosyl-L-methionine + 2dmmq7  (cytosol)

293. 1,4-dihydroxy-2-naphthoate octaprenyltransferase (rxn05267_c)
   NADH + CO2 + PPi + H+ + 2dmmq7 -> NAD + 1-4-Dihydroxy-2-naphthoate + all-trans-Heptaprenyl diphosphate  (cytosol)

294. biotin-carboxyl-carrier-protein:carbon-dioxide ligase (ADP-forming) (rxn06672_c), EC 6.3.4.14
   ATP + H2CO3 + Holo-[carboxylase] <-> ADP + Phosphate + H+ + Carboxybiotin-carboxyl-carrier protein  (cytosol)
   Genes: 47715_._210_._peg_._2770 and 47715_._210_._peg_._2772

295. Acetyl-CoA:carbon-dioxide ligase (ADP-forming) (rxn06673_c), EC 6.4.1.2
   Acetyl-CoA + Carboxybiotin-carboxyl-carrier protein -> Malonyl-CoA + Holo-[carboxylase]  (cytosol)
   Genes: 47715_._210_._peg_._2768 and 47715_._210_._peg_._2769

296. glycogen synthase (ADPGlc) (rxn08615_c), EC 2.4.1.21
   ADPglucose + glycogen(n-1) <-> ADP + Glycogen  (cytosol)
   Genes: 47715_._210_._peg_._2684

297. 1,4-alpha-glucan-branching enzyme (rxn05740_c)
   Phosphate + Glycogen <-> Glucose-1-phosphate + glycogen(n-1)  (cytosol)
   Genes: 47715_._210_._peg_._2683